One subsystem of AGORA2 Streptococcus nov ERR2221358, a genome-scale metabolic model of Streptococcus nov ERR2221358, version 2.01: 108 reactions and 79 genes.

reaction | equation | compartment | EC | gene rule | PMID
Acetaldehyde Reversible Transport | Acetaldehyde [extracellular space] <-> Acetaldehyde [cytosol] | several | - | - | -
N-Acetyl-D-glucosamine transport via PEP:Pyr PTS | N-acetyl-D-glucosamine [extracellular space] + Phosphoenolpyruvate [cytosol] -> N-acetyl-D-glucosamine 6-phosphate(2-) [cytosol] + Pyruvate [cytosol] | several | 2.7.1.69 | ERR2221358.contigs.RAST.CDS.1504 and unknown genes | -
acetate transporter | Acetate [extracellular space] <-> Acetate [cytosol] | several | - | - | -
L-alanyl-L-aspartate transport via ABC system | L-alanyl-L-aspartate [extracellular space] + ATP [cytosol] + Water [cytosol] -> ADP [cytosol] + L-alanyl-L-aspartate [cytosol] + proton [cytosol] + hydrogenphosphate [cytosol] | several | - | ERR2221358.contigs.RAST.CDS.52 or ERR2221358.contigs.RAST.CDS.54 or ERR2221358.contigs.RAST.CDS.53 or (ERR2221358.contigs.RAST.CDS.1406 or ERR2221358.contigs.RAST.CDS.881 or ERR2221358.contigs.RAST.CDS.57 or ERR2221358.contigs.RAST.CDS.56 or ERR2221358.contigs.RAST.CDS.688) | -
L-alanyl-L-glutamine transport via ABC system | L-alanyl-L-glutamine [extracellular space] + ATP [cytosol] + Water [cytosol] -> ADP [cytosol] + L-alanyl-L-glutamine [cytosol] + proton [cytosol] + hydrogenphosphate [cytosol] | several | - | ERR2221358.contigs.RAST.CDS.52 or ERR2221358.contigs.RAST.CDS.54 or ERR2221358.contigs.RAST.CDS.53 or (ERR2221358.contigs.RAST.CDS.1406 or ERR2221358.contigs.RAST.CDS.881 or ERR2221358.contigs.RAST.CDS.57 or ERR2221358.contigs.RAST.CDS.56 or ERR2221358.contigs.RAST.CDS.688) | -
L-alanyl-L-glutamate transport via ABC system | L-alanyl-L-glutamate [extracellular space] + ATP [cytosol] + Water [cytosol] -> ADP [cytosol] + L-alanyl-L-glutamate [cytosol] + proton [cytosol] + hydrogenphosphate [cytosol] | several | - | ERR2221358.contigs.RAST.CDS.52 or ERR2221358.contigs.RAST.CDS.54 or ERR2221358.contigs.RAST.CDS.53 or (ERR2221358.contigs.RAST.CDS.56 or ERR2221358.contigs.RAST.CDS.688 or ERR2221358.contigs.RAST.CDS.1406 or ERR2221358.contigs.RAST.CDS.881 or ERR2221358.contigs.RAST.CDS.57) | -
L-alanylglycine transport via ABC system | L-alanylglycine [extracellular space] + ATP [cytosol] + Water [cytosol] -> ADP [cytosol] + L-alanylglycine [cytosol] + proton [cytosol] + hydrogenphosphate [cytosol] | several | - | ERR2221358.contigs.RAST.CDS.52 or ERR2221358.contigs.RAST.CDS.54 or ERR2221358.contigs.RAST.CDS.53 or (ERR2221358.contigs.RAST.CDS.56 or ERR2221358.contigs.RAST.CDS.688 or ERR2221358.contigs.RAST.CDS.1406 or ERR2221358.contigs.RAST.CDS.57 or ERR2221358.contigs.RAST.CDS.881) | -
L-alanyl-L-histidine transport via ABC system | L-alanyl-L-histidine [extracellular space] + ATP [cytosol] + Water [cytosol] -> ADP [cytosol] + L-alanyl-L-histidine [cytosol] + proton [cytosol] + hydrogenphosphate [cytosol] | several | - | ERR2221358.contigs.RAST.CDS.52 or ERR2221358.contigs.RAST.CDS.54 or ERR2221358.contigs.RAST.CDS.53 or (ERR2221358.contigs.RAST.CDS.881 or ERR2221358.contigs.RAST.CDS.57 or ERR2221358.contigs.RAST.CDS.1406 or ERR2221358.contigs.RAST.CDS.688 or ERR2221358.contigs.RAST.CDS.56) | -
L-alanyl-L-leucine transport via ABC system | L-alanyl-L-leucine [extracellular space] + ATP [cytosol] + Water [cytosol] -> ADP [cytosol] + L-alanyl-L-leucine [cytosol] + proton [cytosol] + hydrogenphosphate [cytosol] | several | - | ERR2221358.contigs.RAST.CDS.52 or ERR2221358.contigs.RAST.CDS.54 or ERR2221358.contigs.RAST.CDS.53 or (ERR2221358.contigs.RAST.CDS.688 or ERR2221358.contigs.RAST.CDS.56 or ERR2221358.contigs.RAST.CDS.57 or ERR2221358.contigs.RAST.CDS.881 or ERR2221358.contigs.RAST.CDS.1406) | -
L-alanyl-L-threonine transport via ABC system | L-alanyl-L-threonine [extracellular space] + ATP [cytosol] + Water [cytosol] -> ADP [cytosol] + L-alanyl-L-threonine [cytosol] + proton [cytosol] + hydrogenphosphate [cytosol] | several | - | ERR2221358.contigs.RAST.CDS.52 or ERR2221358.contigs.RAST.CDS.54 or ERR2221358.contigs.RAST.CDS.53 or (ERR2221358.contigs.RAST.CDS.57 or ERR2221358.contigs.RAST.CDS.881 or ERR2221358.contigs.RAST.CDS.1406 or ERR2221358.contigs.RAST.CDS.688 or ERR2221358.contigs.RAST.CDS.56) | -
arbutin transport via PEP:Pyr PTS | Arbutin [extracellular space] + Phosphoenolpyruvate [cytosol] -> Arbutin 6-phosphate [cytosol] + Pyruvate [cytosol] | several | - | unknown genes and ERR2221358.contigs.RAST.CDS.1504 | -
L-arabinose transport via ABC system | L-arabinose [extracellular space] + ATP [cytosol] + Water [cytosol] -> ADP [cytosol] + L-arabinose [cytosol] + proton [cytosol] + hydrogenphosphate [cytosol] | several | 3.6.3.17 | (ERR2221358.contigs.RAST.CDS.338 and ERR2221358.contigs.RAST.CDS.340 and ERR2221358.contigs.RAST.CDS.339) or ERR2221358.contigs.RAST.CDS.162 | -
L arginine transport in via proton symport | L-arginine [extracellular space] + proton [extracellular space] -> L-arginine [cytosol] + proton [cytosol] | several | - | - | -
Y+Lat2 Utilized Transport | L-arginine [extracellular space] + Ornithine [cytosol] <-> L-arginine [cytosol] + Ornithine [extracellular space] | several | - | ERR2221358.contigs.RAST.CDS.1484 | -
Biotin transport via ABC system | ATP [cytosol] + Biotin [extracellular space] + Water [cytosol] -> ADP [cytosol] + Biotin [cytosol] + proton [cytosol] + hydrogenphosphate [cytosol] | several | - | ERR2221358.contigs.RAST.CDS.1579 | -
Calcium transport via proton antiport, irreversible | calcium(2+) [extracellular space] + proton [cytosol] -> calcium(2+) [cytosol] + proton [extracellular space] | several | - | - | -
cadmium transport out via ABC system | ATP [cytosol] + Cadmium [cytosol] + Water [cytosol] -> ADP [cytosol] + Cadmium [extracellular space] + proton [cytosol] + hydrogenphosphate [cytosol] | several | 3.6.3.3, 3.6.3.46 | ERR2221358.contigs.RAST.CDS.248 or ERR2221358.contigs.RAST.CDS.131 | -
cadmium transport out via antiport, reversible | Cadmium [cytosol] + proton [extracellular space] + potassium [extracellular space] <-> Cadmium [extracellular space] + proton [cytosol] + potassium [cytosol] | several | - | ERR2221358.contigs.RAST.CDS.1606 | -
potassium transport via uniport reversible (facilitated diffusion) | potassium [extracellular space] <-> potassium [cytosol] | several | - | - | -
potassium proton antiporter irreversible | proton [extracellular space] + potassium [cytosol] -> proton [cytosol] + potassium [extracellular space] | several | - | (ERR2221358.contigs.RAST.CDS.560 or ERR2221358.contigs.RAST.CDS.1610) or (ERR2221358.contigs.RAST.CDS.1611 or ERR2221358.contigs.RAST.CDS.559) | -
Zinc transport out via antiport | proton [extracellular space] + potassium [extracellular space] + Zinc [cytosol] <-> proton [cytosol] + potassium [cytosol] + Zinc [extracellular space] | several | - | ERR2221358.contigs.RAST.CDS.1606 | -
zinc transport via ABC system | ATP [cytosol] + Water [cytosol] + Zinc [extracellular space] -> ADP [cytosol] + proton [cytosol] + hydrogenphosphate [cytosol] + Zinc [cytosol] | several | 3.6.3.5 | ERR2221358.contigs.RAST.CDS.329 and ERR2221358.contigs.RAST.CDS.330 and unknown gene | -
cellobiose transport via PEPPyr PTS | cellobiose [extracellular space] + Phosphoenolpyruvate [cytosol] -> 6-Phospho-beta-D-glucosyl-(1,4)-D-glucose [cytosol] + Pyruvate [cytosol] | several | - | (ERR2221358.contigs.RAST.CDS.873 and (ERR2221358.contigs.RAST.CDS.875 or ERR2221358.contigs.RAST.CDS.1598)) or ERR2221358.contigs.RAST.CDS.874 | -
L-cysteinylglycine transport via ABC system | ATP [cytosol] + L-cysteinylglycine [extracellular space] + Water [cytosol] -> ADP [cytosol] + L-cysteinylglycine [cytosol] + proton [cytosol] + hydrogenphosphate [cytosol] | several | - | ERR2221358.contigs.RAST.CDS.52 or ERR2221358.contigs.RAST.CDS.54 or ERR2221358.contigs.RAST.CDS.53 or (ERR2221358.contigs.RAST.CDS.881 or ERR2221358.contigs.RAST.CDS.57 or ERR2221358.contigs.RAST.CDS.1406 or ERR2221358.contigs.RAST.CDS.688 or ERR2221358.contigs.RAST.CDS.56) | -
CO2 Transporter via Diffusion | Carbon dioxide [extracellular space] <-> Carbon dioxide [cytosol] | several | - | - | -
cobalt transport in/out via permease (no H+) | Co2+ [cytosol] <-> Co2+ [extracellular space] | several | - | ERR2221358.contigs.RAST.CDS.1303 or ERR2221358.contigs.RAST.CDS.1457 | -
L-cysteine transport via ABC system | ATP [cytosol] + L-cysteine [extracellular space] + Water [cytosol] -> ADP [cytosol] + L-cysteine [cytosol] + proton [cytosol] + hydrogenphosphate [cytosol] | several | 3.6.3.21 | ERR2221358.contigs.RAST.CDS.1352 | -
diacetyl transport out via proton antiport | Diacetyl [cytosol] + proton [extracellular space] -> Diacetyl [extracellular space] + proton [cytosol] | several | - | - | -
M-diaminopimelic acid ABC transport | meso-2,6-Diaminoheptanedioate [extracellular space] + ATP [cytosol] + Water [cytosol] -> meso-2,6-Diaminoheptanedioate [cytosol] + ADP [cytosol] + proton [cytosol] + hydrogenphosphate [cytosol] | several | - | - | -
ethanol reversible transport via proton symport | Ethanol [extracellular space] + proton [extracellular space] <-> Ethanol [cytosol] + proton [cytosol] | several | - | - | -
iron (II) transport via ABC system | ATP [cytosol] + Fe2+ [extracellular space] + Water [cytosol] -> ADP [cytosol] + Fe2+ [cytosol] + proton [cytosol] + hydrogenphosphate [cytosol] | several | - | - | -
iron (III) transport via ABC system | ATP [cytosol] + Fe3+ [extracellular space] + Water [cytosol] -> ADP [cytosol] + Fe3+ [cytosol] + proton [cytosol] + hydrogenphosphate [cytosol] | several | 3.6.3.30 | - | -
iron III transport | Fe3+ [extracellular space] -> Fe3+ [cytosol] | several | - | ERR2221358.contigs.RAST.CDS.1834 and ERR2221358.contigs.RAST.CDS.1835 | -
Folate Transport via Proton Symport | Folate [extracellular space] + proton [extracellular space] <-> Folate [cytosol] + proton [cytosol] | several | - | - | -
formate transport via diffusion | Formate [extracellular space] <-> Formate [cytosol] | several | - | - | -
D-fructose transport via PEP:Pyr PTS | D-Fructose [extracellular space] + Phosphoenolpyruvate [cytosol] -> D-Fructose 1-phosphate [cytosol] + Pyruvate [cytosol] | several | - | ERR2221358.contigs.RAST.CDS.1866 and unknown gene and ERR2221358.contigs.RAST.CDS.1866 and ERR2221358.contigs.RAST.CDS.1504 and ERR2221358.contigs.RAST.CDS.1866 | -
Galactitol transport via PEP:Pyr PTS | galactitol [extracellular space] + Phosphoenolpyruvate [cytosol] -> Galactitol 1-phosphate [cytosol] + Pyruvate [cytosol] | several | - | unknown genes and ERR2221358.contigs.RAST.CDS.1504 and unknown genes | -
D-glucosamine transport via PEP:Pyr PTS | D-Glucosamine [extracellular space] + Phosphoenolpyruvate [cytosol] -> D-Glucosamine 6-phosphate [cytosol] + Pyruvate [cytosol] | several | - | unknown gene and ERR2221358.contigs.RAST.CDS.1504 | -
D-glucose transport via ABC system | ATP [cytosol] + D-glucose [extracellular space] + Water [cytosol] -> ADP [cytosol] + D-glucose [cytosol] + proton [cytosol] + hydrogenphosphate [cytosol] | several | 3.6.3.17 | (ERR2221358.contigs.RAST.CDS.338 and ERR2221358.contigs.RAST.CDS.340 and ERR2221358.contigs.RAST.CDS.339) or ERR2221358.contigs.RAST.CDS.162 | -
D-glucose transport via PEP:Pyr PTS | D-glucose [extracellular space] + Phosphoenolpyruvate [cytosol] -> D-Glucose 6-phosphate [cytosol] + Pyruvate [cytosol] | several | - | unknown genes and ERR2221358.contigs.RAST.CDS.1504 and unknown gene) or (ERR2221358.contigs.RAST.CDS.591 and ERR2221358.contigs.RAST.CDS.591) | -
L-glutamine transport via ABC system | ATP [cytosol] + L-glutamine [extracellular space] + Water [cytosol] -> ADP [cytosol] + L-glutamine [cytosol] + proton [cytosol] + hydrogenphosphate [cytosol] | several | 3.6.3.21 | ERR2221358.contigs.RAST.CDS.1909 and ERR2221358.contigs.RAST.CDS.1908 and (ERR2221358.contigs.RAST.CDS.243 or ERR2221358.contigs.RAST.CDS.1908) | -
Glycyl-L-asparagine transport via ABC system | ATP [cytosol] + Glycyl-L-asparagine [extracellular space] + Water [cytosol] -> ADP [cytosol] + Glycyl-L-asparagine [cytosol] + proton [cytosol] + hydrogenphosphate [cytosol] | several | - | ERR2221358.contigs.RAST.CDS.52 or ERR2221358.contigs.RAST.CDS.54 or ERR2221358.contigs.RAST.CDS.53 or (ERR2221358.contigs.RAST.CDS.688 or ERR2221358.contigs.RAST.CDS.56 or ERR2221358.contigs.RAST.CDS.881 or ERR2221358.contigs.RAST.CDS.57 or ERR2221358.contigs.RAST.CDS.1406) | -
Glycyl-L-aspartate transport via ABC system | ATP [cytosol] + Glycyl-L-aspartate [extracellular space] + Water [cytosol] -> ADP [cytosol] + Glycyl-L-aspartate [cytosol] + proton [cytosol] + hydrogenphosphate [cytosol] | several | - | ERR2221358.contigs.RAST.CDS.52 or ERR2221358.contigs.RAST.CDS.54 or ERR2221358.contigs.RAST.CDS.53 or (ERR2221358.contigs.RAST.CDS.1406 or ERR2221358.contigs.RAST.CDS.881 or ERR2221358.contigs.RAST.CDS.57 or ERR2221358.contigs.RAST.CDS.56 or ERR2221358.contigs.RAST.CDS.688) | -
Glycine betaine transport via ABC system | ATP [cytosol] + glycine betaine [extracellular space] + Water [cytosol] -> ADP [cytosol] + glycine betaine [cytosol] + proton [cytosol] + hydrogenphosphate [cytosol] | several | - | ERR2221358.contigs.RAST.CDS.1601 or ERR2221358.contigs.RAST.CDS.1602 | -
Gly-Cys ABC transporter | ATP [cytosol] + Gly-Cys [extracellular space] + Water [cytosol] -> ADP [cytosol] + Gly-Cys [cytosol] + proton [cytosol] + hydrogenphosphate [cytosol] | several | - | ERR2221358.contigs.RAST.CDS.52 or ERR2221358.contigs.RAST.CDS.54 or ERR2221358.contigs.RAST.CDS.53 or (ERR2221358.contigs.RAST.CDS.56 or ERR2221358.contigs.RAST.CDS.688 or ERR2221358.contigs.RAST.CDS.1406 or ERR2221358.contigs.RAST.CDS.57 or ERR2221358.contigs.RAST.CDS.881) | -
Glycerol Transport via Channel | Glycerol [cytosol] <-> Glycerol [extracellular space] | several | - | ERR2221358.contigs.RAST.CDS.304 | -
Glycyl-L-glutamine transport via ABC system | ATP [cytosol] + Glycyl-L-glutamine [extracellular space] + Water [cytosol] -> ADP [cytosol] + Glycyl-L-glutamine [cytosol] + proton [cytosol] + hydrogenphosphate [cytosol] | several | - | ERR2221358.contigs.RAST.CDS.52 or ERR2221358.contigs.RAST.CDS.54 or ERR2221358.contigs.RAST.CDS.53 or (ERR2221358.contigs.RAST.CDS.688 or ERR2221358.contigs.RAST.CDS.56 or ERR2221358.contigs.RAST.CDS.881 or ERR2221358.contigs.RAST.CDS.57 or ERR2221358.contigs.RAST.CDS.1406) | -
Glycyl-L-glutamate transport via ABC system | ATP [cytosol] + Glycyl-L-glutamate [extracellular space] + Water [cytosol] -> ADP [cytosol] + Glycyl-L-glutamate [cytosol] + proton [cytosol] + hydrogenphosphate [cytosol] | several | - | ERR2221358.contigs.RAST.CDS.52 or ERR2221358.contigs.RAST.CDS.54 or ERR2221358.contigs.RAST.CDS.53 or (ERR2221358.contigs.RAST.CDS.688 or ERR2221358.contigs.RAST.CDS.56 or ERR2221358.contigs.RAST.CDS.57 or ERR2221358.contigs.RAST.CDS.881 or ERR2221358.contigs.RAST.CDS.1406) | -
Transport of Glycylleucine by the Apical Pept1 Amino Acid Transporters | Glycylleucine [extracellular space] + proton [extracellular space] -> Glycylleucine [cytosol] + proton [cytosol] | several | - | ERR2221358.contigs.RAST.CDS.52 or ERR2221358.contigs.RAST.CDS.54 or ERR2221358.contigs.RAST.CDS.53 or (ERR2221358.contigs.RAST.CDS.57 or ERR2221358.contigs.RAST.CDS.881 or ERR2221358.contigs.RAST.CDS.1406 or ERR2221358.contigs.RAST.CDS.688 or ERR2221358.contigs.RAST.CDS.56) | -
Glycyl-L-methionine transport via ABC system | ATP [cytosol] + Glycyl-L-methionine [extracellular space] + Water [cytosol] -> ADP [cytosol] + Glycyl-L-methionine [cytosol] + proton [cytosol] + hydrogenphosphate [cytosol] | several | - | ERR2221358.contigs.RAST.CDS.52 or ERR2221358.contigs.RAST.CDS.54 or ERR2221358.contigs.RAST.CDS.53 or (ERR2221358.contigs.RAST.CDS.1406 or ERR2221358.contigs.RAST.CDS.57 or ERR2221358.contigs.RAST.CDS.881 or ERR2221358.contigs.RAST.CDS.56 or ERR2221358.contigs.RAST.CDS.688) | -
Glycyl-L-phenylalanine transport via ABC system | ATP [cytosol] + Glycylphenylalanine [extracellular space] + Water [cytosol] -> ADP [cytosol] + Glycylphenylalanine [cytosol] + proton [cytosol] + hydrogenphosphate [cytosol] | several | - | ERR2221358.contigs.RAST.CDS.52 or ERR2221358.contigs.RAST.CDS.54 or ERR2221358.contigs.RAST.CDS.53 or (ERR2221358.contigs.RAST.CDS.1406 or ERR2221358.contigs.RAST.CDS.881 or ERR2221358.contigs.RAST.CDS.57 or ERR2221358.contigs.RAST.CDS.56 or ERR2221358.contigs.RAST.CDS.688) | -
Glycyl-L-proline transport via ABC system | ATP [cytosol] + Glycylproline [extracellular space] + Water [cytosol] -> ADP [cytosol] + Glycylproline [cytosol] + proton [cytosol] + hydrogenphosphate [cytosol] | several | - | ERR2221358.contigs.RAST.CDS.52 or ERR2221358.contigs.RAST.CDS.54 or ERR2221358.contigs.RAST.CDS.53 or (ERR2221358.contigs.RAST.CDS.688 or ERR2221358.contigs.RAST.CDS.56 or ERR2221358.contigs.RAST.CDS.57 or ERR2221358.contigs.RAST.CDS.881 or ERR2221358.contigs.RAST.CDS.1406) | -
Glycyl-L-tyrosine transport via ABC system | ATP [cytosol] + Glycyl-L-tyrosine [extracellular space] + Water [cytosol] -> ADP [cytosol] + Glycyl-L-tyrosine [cytosol] + proton [cytosol] + hydrogenphosphate [cytosol] | several | - | ERR2221358.contigs.RAST.CDS.52 or ERR2221358.contigs.RAST.CDS.54 or ERR2221358.contigs.RAST.CDS.53 or (ERR2221358.contigs.RAST.CDS.688 or ERR2221358.contigs.RAST.CDS.56 or ERR2221358.contigs.RAST.CDS.57 or ERR2221358.contigs.RAST.CDS.881 or ERR2221358.contigs.RAST.CDS.1406) | -
H2O Transport via Diffusion | Water [extracellular space] <-> Water [cytosol] | several | - | - | -
Heme transport via ABC system | ATP [cytosol] + Water [cytosol] + Protoheme [extracellular space] -> ADP [cytosol] + proton [cytosol] + Protoheme [cytosol] + hydrogenphosphate [cytosol] | several | 3.6.3.41 | - | -
Mercury (Hg+2) ABC transporter | ATP [cytosol] + Water [cytosol] + Hg2+ [cytosol] -> ADP [cytosol] + proton [cytosol] + Hg2+ [extracellular space] + hydrogenphosphate [cytosol] | several | - | ERR2221358.contigs.RAST.CDS.131 or ERR2221358.contigs.RAST.CDS.248 | -
L-histidine reversible transport via proton symport | proton [extracellular space] + L-histidine [extracellular space] <-> proton [cytosol] + L-histidine [cytosol] | several | - | - | -
L-isoleucine transport via ABC system | ATP [cytosol] + Water [cytosol] + L-isoleucine [extracellular space] -> ADP [cytosol] + proton [cytosol] + L-isoleucine [cytosol] + hydrogenphosphate [cytosol] | several | - | ERR2221358.contigs.RAST.CDS.522 or ERR2221358.contigs.RAST.CDS.524 or ERR2221358.contigs.RAST.CDS.523 or ERR2221358.contigs.RAST.CDS.525 | -
L-isoleucine reversible transport via proton symport | proton [extracellular space] + L-isoleucine [extracellular space] <-> proton [cytosol] + L-isoleucine [cytosol] | several | - | ERR2221358.contigs.RAST.CDS.1843 | -
Lactose transport via PEP:Pyr PTS | Lactose [extracellular space] + Phosphoenolpyruvate [cytosol] -> Lactose 6-phosphate [cytosol] + Pyruvate [cytosol] | several | 2.8.3.1 | ERR2221358.contigs.RAST.CDS.931 or ERR2221358.contigs.RAST.CDS.930 or ERR2221358.contigs.RAST.CDS.931 | -
L-leucine transport via ABC system | ATP [cytosol] + Water [cytosol] + L-leucine [extracellular space] -> ADP [cytosol] + proton [cytosol] + L-leucine [cytosol] + hydrogenphosphate [cytosol] | several | - | ERR2221358.contigs.RAST.CDS.522 or ERR2221358.contigs.RAST.CDS.524 or ERR2221358.contigs.RAST.CDS.523 or ERR2221358.contigs.RAST.CDS.525 or ERR2221358.contigs.RAST.CDS.526 | -
L-leucine reversible transport via proton symport | proton [extracellular space] + L-leucine [extracellular space] <-> proton [cytosol] + L-leucine [cytosol] | several | - | ERR2221358.contigs.RAST.CDS.1843 | -
L-Lactate Reversible Transport via Proton Symport | proton [extracellular space] + L-lactate [extracellular space] <-> proton [cytosol] + L-lactate [cytosol] | several | - | - | -
maltohexaose transport via ABC system | ATP [cytosol] + Water [cytosol] + Maltohexaose [extracellular space] -> ADP [cytosol] + proton [cytosol] + Maltohexaose [cytosol] + hydrogenphosphate [cytosol] | several | - | ERR2221358.contigs.RAST.CDS.1025 or ERR2221358.contigs.RAST.CDS.1024 or ERR2221358.contigs.RAST.CDS.1026 | -
Maltotriose transport via ABC system | ATP [cytosol] + Water [cytosol] + maltotriose [extracellular space] -> ADP [cytosol] + proton [cytosol] + maltotriose [cytosol] + hydrogenphosphate [cytosol] | several | 3.6.3 | ERR2221358.contigs.RAST.CDS.1025 and ERR2221358.contigs.RAST.CDS.1024 and unknown gene and ERR2221358.contigs.RAST.CDS.1026 | -
maltose transport via ABC system | ATP [cytosol] + Water [cytosol] + Maltose [extracellular space] -> ADP [cytosol] + proton [cytosol] + Maltose [cytosol] + hydrogenphosphate [cytosol] | several | 3.6.3.19 | (ERR2221358.contigs.RAST.CDS.340 and ERR2221358.contigs.RAST.CDS.338 and ERR2221358.contigs.RAST.CDS.339) or ERR2221358.contigs.RAST.CDS.162 or (ERR2221358.contigs.RAST.CDS.1026 and ERR2221358.contigs.RAST.CDS.1025 and ERR2221358.contigs.RAST.CDS.1024) | -
maltose transport via PEP:Pyr PTS | Maltose [extracellular space] + Phosphoenolpyruvate [cytosol] -> Maltose 6-phosphate [cytosol] + Pyruvate [cytosol] | several | - | ERR2221358.contigs.RAST.CDS.591 and ERR2221358.contigs.RAST.CDS.1504 and ERR2221358.contigs.RAST.CDS.591 and unknown gene | -
D-mannose transport via PEP:Pyr PTS | D-Mannose [extracellular space] + Phosphoenolpyruvate [cytosol] -> D-Mannose 6-phosphate [cytosol] + Pyruvate [cytosol] | several | - | ERR2221358.contigs.RAST.CDS.404 or (ERR2221358.contigs.RAST.CDS.406 and ERR2221358.contigs.RAST.CDS.1504 and ERR2221358.contigs.RAST.CDS.406 and unknown gene and ERR2221358.contigs.RAST.CDS.405) | -
L-methionyl-L-alanine transport via ABC system | ATP [cytosol] + Water [cytosol] + L-methionyl-L-alanine [extracellular space] -> ADP [cytosol] + proton [cytosol] + L-methionyl-L-alanine [cytosol] + hydrogenphosphate [cytosol] | several | - | ERR2221358.contigs.RAST.CDS.52 or ERR2221358.contigs.RAST.CDS.54 or ERR2221358.contigs.RAST.CDS.53 or (ERR2221358.contigs.RAST.CDS.688 or ERR2221358.contigs.RAST.CDS.56 or ERR2221358.contigs.RAST.CDS.57 or ERR2221358.contigs.RAST.CDS.881 or ERR2221358.contigs.RAST.CDS.1406) | -
D-methionine transport via ABC system | ATP [cytosol] + Water [cytosol] + D-Methionine [extracellular space] -> ADP [cytosol] + proton [cytosol] + D-Methionine [cytosol] + hydrogenphosphate [cytosol] | several | - | unknown gene and ERR2221358.contigs.RAST.CDS.1353 and ERR2221358.contigs.RAST.CDS.1356 | -
L-methionine S-oxide transport via ABC system | ATP [cytosol] + Water [cytosol] + L-Methionine Sulfoxide [extracellular space] -> ADP [cytosol] + proton [cytosol] + L-Methionine Sulfoxide [cytosol] + hydrogenphosphate [cytosol] | several | - | unknown gene and ERR2221358.contigs.RAST.CDS.1353 and ERR2221358.contigs.RAST.CDS.1356 | -
L-methionine R-oxide transport via ABC system | ATP [cytosol] + Water [cytosol] + L-methionine-R-sulfoxide [extracellular space] -> ADP [cytosol] + proton [cytosol] + L-methionine-R-sulfoxide [cytosol] + hydrogenphosphate [cytosol] | several | - | unknown gene and ERR2221358.contigs.RAST.CDS.1353 and ERR2221358.contigs.RAST.CDS.1356 | -
L-methionine transport via ABC system | ATP [cytosol] + Water [cytosol] + L-methionine [extracellular space] -> ADP [cytosol] + proton [cytosol] + L-methionine [cytosol] + hydrogenphosphate [cytosol] | several | - | unknown gene and ERR2221358.contigs.RAST.CDS.1353 and ERR2221358.contigs.RAST.CDS.1356 | -
Menaquinone secretion (menaquinone 7) | Menaquinone 7 [extracellular space] -> Menaquinone 7 [cytosol] | several | - | - | -
mannitol transport via PEP:Pyr PTS | D-Mannitol [extracellular space] + Phosphoenolpyruvate [cytosol] -> D-Mannitol 1-phosphate [cytosol] + Pyruvate [cytosol] | several | - | unknown gene and ERR2221358.contigs.RAST.CDS.1504 and unknown genes | -
manganese transport via ABC system | ATP [cytosol] + Water [cytosol] + Mn2+ [extracellular space] -> ADP [cytosol] + proton [cytosol] + Mn2+ [cytosol] + hydrogenphosphate [cytosol] | several | 3.6.3.35 | unknown gene and ERR2221358.contigs.RAST.CDS.868 and ERR2221358.contigs.RAST.CDS.866 and ERR2221358.contigs.RAST.CDS.867 | -
manganese transport in via proton symport | proton [extracellular space] + Mn2+ [extracellular space] -> proton [cytosol] + Mn2+ [cytosol] | several | - | ERR2221358.contigs.RAST.CDS.667 | -
Sodium Proton Antiporter (H:Na Is 1:1) | proton [extracellular space] + Sodium [cytosol] <-> proton [cytosol] + Sodium [extracellular space] | several | - | ERR2221358.contigs.RAST.CDS.551 or (unknown gene and ERR2221358.contigs.RAST.CDS.551) | -
Transport of Ammonium ion | Ammonium [extracellular space] <-> Ammonium [cytosol] | several | 3.2.1.18 | - | -
NMN permease | NMN [extracellular space] -> NMN [cytosol] | several | - | ERR2221358.contigs.RAST.CDS.1090 | -
O2 transport in via diffusion | O2 [extracellular space] -> O2 [cytosol] | several | - | - | -
Lead (Pb+2) ABC transporter | ATP [cytosol] + Water [cytosol] + Lead [cytosol] -> ADP [cytosol] + proton [cytosol] + Lead [extracellular space] + hydrogenphosphate [cytosol] | several | - | ERR2221358.contigs.RAST.CDS.131 or ERR2221358.contigs.RAST.CDS.248 | -
L-phenylalanine reversible transport via proton symport | proton [extracellular space] + L-phenylalanine [extracellular space] <-> proton [cytosol] + L-phenylalanine [cytosol] | several | - | - | -
phosphate transport via ABC system | ATP [cytosol] + Water [cytosol] + hydrogenphosphate [extracellular space] -> ADP [cytosol] + proton [cytosol] + 2 hydrogenphosphate [cytosol] | several | 3.6.3.27 | ERR2221358.contigs.RAST.CDS.1573 and ERR2221358.contigs.RAST.CDS.1572 and (ERR2221358.contigs.RAST.CDS.1575 or ERR2221358.contigs.RAST.CDS.1576) and ERR2221358.contigs.RAST.CDS.1574 | -
PIt7ir | 3 Sodium [extracellular space] + hydrogenphosphate [extracellular space] -> 3 Sodium [cytosol] + hydrogenphosphate [cytosol] | several | - | ERR2221358.contigs.RAST.CDS.426 | -
Pantothenate transport via ECF transporter | ATP [cytosol] + Water [cytosol] + (R)-Pantothenate [extracellular space] -> ADP [cytosol] + proton [cytosol] + hydrogenphosphate [cytosol] + (R)-Pantothenate [cytosol] | several | - | - | -
L-proline transport via ABC system | ATP [cytosol] + Water [cytosol] + L-proline [extracellular space] -> ADP [cytosol] + proton [cytosol] + hydrogenphosphate [cytosol] + L-proline [cytosol] | several | - | ERR2221358.contigs.RAST.CDS.1601 or ERR2221358.contigs.RAST.CDS.1602 | -
Putrescine-ABC transport | ATP [cytosol] + Water [cytosol] + Putrescine [extracellular space] -> ADP [cytosol] + proton [cytosol] + hydrogenphosphate [cytosol] + Putrescine [cytosol] | several | 3.6.3.31 | ERR2221358.contigs.RAST.CDS.215 and unknown genes and ERR2221358.contigs.RAST.CDS.216 and ERR2221358.contigs.RAST.CDS.214 and ERR2221358.contigs.RAST.CDS.217 | -
riboflavin transport in via proton symport reversible | proton [extracellular space] + Riboflavin [extracellular space] <-> proton [cytosol] + Riboflavin [cytosol] | several | - | ERR2221358.contigs.RAST.CDS.557 | -
salicin transport via PEP:Pyr PTS | Phosphoenolpyruvate [cytosol] + Salicin [extracellular space] -> Pyruvate [cytosol] + Salicin 6-phosphate [cytosol] | several | - | unknown genes and ERR2221358.contigs.RAST.CDS.1504 | -
D sorbitol transport via PEPPyr PTS | Phosphoenolpyruvate [cytosol] + D-glucitol [extracellular space] -> Pyruvate [cytosol] + D-Sorbitol 6-phosphate [cytosol] | several | - | unknown genes and ERR2221358.contigs.RAST.CDS.1504 | -
Siroheme transport via ABC system | ATP [cytosol] + Water [cytosol] + Siroheme [extracellular space] -> ADP [cytosol] + proton [cytosol] + hydrogenphosphate [cytosol] + Siroheme [cytosol] | several | - | - | -
sulfate transport in via proton symport | proton [extracellular space] + sulfate [extracellular space] <-> proton [cytosol] + sulfate [cytosol] | several | - | - | -
spermidine transport via ABC system | ATP [cytosol] + Water [cytosol] + Spermidine [extracellular space] -> ADP [cytosol] + proton [cytosol] + hydrogenphosphate [cytosol] + Spermidine [cytosol] | several | 3.6.3.31 | ERR2221358.contigs.RAST.CDS.217 and ERR2221358.contigs.RAST.CDS.214 and ERR2221358.contigs.RAST.CDS.216 and unknown genes and ERR2221358.contigs.RAST.CDS.215 and unknown gene | -
succinate transport via proton symport | proton [extracellular space] + Succinate [extracellular space] <-> proton [cytosol] + Succinate [cytosol] | several | - | - | -
sucrose transport via PEP:Pyr PTS | Phosphoenolpyruvate [cytosol] + Sucrose [extracellular space] -> Pyruvate [cytosol] + Sucrose 6-phosphate [cytosol] | several | 2.7.1.69 | ERR2221358.contigs.RAST.CDS.1311 and unknown gene and ERR2221358.contigs.RAST.CDS.1504 and ERR2221358.contigs.RAST.CDS.1311 | -
Thiamine Transport in via Proton Antiport | proton [cytosol] + Thiamin [extracellular space] <-> proton [extracellular space] + Thiamin [cytosol] | several | - | - | -
trehalose transport via PEP:Pyr PTS | Phosphoenolpyruvate [cytosol] + Trehalose [extracellular space] -> Pyruvate [cytosol] + alpha,alpha-Trehalose 6-phosphate [cytosol] | several | 2.7.1.69 | unknown gene and ERR2221358.contigs.RAST.CDS.1504 and unknown genes | -
L-tyrosine reversible transport via proton symport | proton [extracellular space] + L-tyrosine [extracellular space] <-> proton [cytosol] + L-tyrosine [cytosol] | several | - | - | -
uracil transport in via proton symport | proton [extracellular space] + uracil [extracellular space] -> proton [cytosol] + uracil [cytosol] | several | - | ERR2221358.contigs.RAST.CDS.27 | -
L-valine transport via ABC system | ATP [cytosol] + Water [cytosol] + L-valine [extracellular space] -> ADP [cytosol] + proton [cytosol] + hydrogenphosphate [cytosol] + L-valine [cytosol] | several | - | ERR2221358.contigs.RAST.CDS.522 or ERR2221358.contigs.RAST.CDS.524 or ERR2221358.contigs.RAST.CDS.523 or ERR2221358.contigs.RAST.CDS.525 | -
L-valine reversible transport via proton symport | proton [extracellular space] + L-valine [extracellular space] <-> proton [cytosol] + L-valine [cytosol] | several | - | ERR2221358.contigs.RAST.CDS.1843 | -
xanthine transport in via proton symport | proton [extracellular space] + Xanthine [extracellular space] -> proton [cytosol] + Xanthine [cytosol] | several | - | ERR2221358.contigs.RAST.CDS.1812 | -
Major Facilitator(MFS) TCDB:2.A.1.14.6 | Chloride [extracellular space] <-> Chloride [cytosol] | several | - | ERR2221358.contigs.RAST.CDS.1690 or ERR2221358.contigs.RAST.CDS.1704 | -
Copper transport via ABC system | ATP [cytosol] + Cu2+ [extracellular space] + Water [cytosol] -> ADP [cytosol] + Cu2+ [cytosol] + proton [cytosol] + hydrogenphosphate [cytosol] | several | 3.6.3.4 | ERR2221358.contigs.RAST.CDS.131 or ERR2221358.contigs.RAST.CDS.248 | -
Copper export via ATPase | ATP [cytosol] + Cu2+ [cytosol] + Water [cytosol] -> ADP [cytosol] + Cu2+ [extracellular space] + proton [cytosol] + hydrogenphosphate [cytosol] | several | 3.6.3, 3.6.3.4 | ERR2221358.contigs.RAST.CDS.131 or ERR2221358.contigs.RAST.CDS.248 | -
magnesium transport via ABC system | ATP [cytosol] + Water [cytosol] + magnesium [extracellular space] -> ADP [cytosol] + proton [cytosol] + magnesium [cytosol] + hydrogenphosphate [cytosol] | several | 3.6.3.2 | - | -
magnesium transport in/out via permease (no H+) | magnesium [cytosol] <-> magnesium [extracellular space] | several | - | ERR2221358.contigs.RAST.CDS.1457 or ERR2221358.contigs.RAST.CDS.1303 | -

Genes: ERR2221358.contigs.RAST.CDS.1504, ERR2221358.contigs.RAST.CDS.52, ERR2221358.contigs.RAST.CDS.54, ERR2221358.contigs.RAST.CDS.53, ERR2221358.contigs.RAST.CDS.1406, ERR2221358.contigs.RAST.CDS.881, ERR2221358.contigs.RAST.CDS.57, ERR2221358.contigs.RAST.CDS.56, ERR2221358.contigs.RAST.CDS.688, ERR2221358.contigs.RAST.CDS.338, ERR2221358.contigs.RAST.CDS.340, ERR2221358.contigs.RAST.CDS.339, ERR2221358.contigs.RAST.CDS.162, ERR2221358.contigs.RAST.CDS.1579, ERR2221358.contigs.RAST.CDS.248, ERR2221358.contigs.RAST.CDS.131, ERR2221358.contigs.RAST.CDS.1606, ERR2221358.contigs.RAST.CDS.873, ERR2221358.contigs.RAST.CDS.875, ERR2221358.contigs.RAST.CDS.1598, ERR2221358.contigs.RAST.CDS.874, ERR2221358.contigs.RAST.CDS.1303, ERR2221358.contigs.RAST.CDS.1457, ERR2221358.contigs.RAST.CDS.1352, ERR2221358.contigs.RAST.CDS.1834, ERR2221358.contigs.RAST.CDS.1835, ERR2221358.contigs.RAST.CDS.1866, ERR2221358.contigs.RAST.CDS.591, ERR2221358.contigs.RAST.CDS.1909, ERR2221358.contigs.RAST.CDS.1908, ERR2221358.contigs.RAST.CDS.243, ERR2221358.contigs.RAST.CDS.1601, ERR2221358.contigs.RAST.CDS.1602, ERR2221358.contigs.RAST.CDS.304, ERR2221358.contigs.RAST.CDS.522, ERR2221358.contigs.RAST.CDS.524, ERR2221358.contigs.RAST.CDS.523, ERR2221358.contigs.RAST.CDS.525, ERR2221358.contigs.RAST.CDS.1843, ERR2221358.contigs.RAST.CDS.560, ERR2221358.contigs.RAST.CDS.1610, ERR2221358.contigs.RAST.CDS.1611, ERR2221358.contigs.RAST.CDS.559, ERR2221358.contigs.RAST.CDS.931, ERR2221358.contigs.RAST.CDS.930, ERR2221358.contigs.RAST.CDS.526, ERR2221358.contigs.RAST.CDS.1025, ERR2221358.contigs.RAST.CDS.1024, ERR2221358.contigs.RAST.CDS.1026, ERR2221358.contigs.RAST.CDS.404, ERR2221358.contigs.RAST.CDS.406, ERR2221358.contigs.RAST.CDS.405, ERR2221358.contigs.RAST.CDS.1353, ERR2221358.contigs.RAST.CDS.1356, ERR2221358.contigs.RAST.CDS.868, ERR2221358.contigs.RAST.CDS.866, ERR2221358.contigs.RAST.CDS.867, ERR2221358.contigs.RAST.CDS.667, ERR2221358.contigs.RAST.CDS.551, ERR2221358.contigs.RAST.CDS.1090, ERR2221358.contigs.RAST.CDS.1573, ERR2221358.contigs.RAST.CDS.1572, ERR2221358.contigs.RAST.CDS.1575, ERR2221358.contigs.RAST.CDS.1576, ERR2221358.contigs.RAST.CDS.1574, ERR2221358.contigs.RAST.CDS.426, ERR2221358.contigs.RAST.CDS.215, ERR2221358.contigs.RAST.CDS.216, ERR2221358.contigs.RAST.CDS.214, ERR2221358.contigs.RAST.CDS.217, ERR2221358.contigs.RAST.CDS.557, ERR2221358.contigs.RAST.CDS.1311, ERR2221358.contigs.RAST.CDS.27, ERR2221358.contigs.RAST.CDS.1812, ERR2221358.contigs.RAST.CDS.329, ERR2221358.contigs.RAST.CDS.330, ERR2221358.contigs.RAST.CDS.1484, ERR2221358.contigs.RAST.CDS.1690, ERR2221358.contigs.RAST.CDS.1704

Subsystem: Transport, extracellular